Genome-scale model of Yarrowia lipolytica W29 (yhong075-sketch/iyali26_gem): Phenylalanine metabolism
Organism: Yarrowia lipolytica
5 reactions and 10 genes.

1. 2-phenylacetamide amidohydrolase (R2087), EC 3.5.1.4
   H2O + 2 => ammonium + Phenylacetic_acid  (cytoplasm)
   Genes: YALI1_E41276g [YALI1E41276g] or YALI1_F21875g [YALI1F21875g]
   Rhea 64820, 64821; KEGG R02540; MetaNetX MNXR152978

2. Phenethylamine:oxygen oxidoreductase (deaminating) (R2123), EC 1.4.3.-
   H2O + oxygen + Phenethylamine <=> ammonium + hydrogen peroxide + phenylacetaldehyde  (cytoplasm)
   Genes: YALI1_C25512g [YALI1C25512g] or YALI1_C31510g [YALI1C31510g]
   Rhea 25265, 25266; KEGG R02613; MetaNetX MNXR102461

3. Phenylacetaldehyde:NAD+ oxidoreductase (R2192), EC 1.2.1.19, 1.2.1.3, 1.2.1.5, 1.2.1.39
   H2O + NAD + phenylacetaldehyde => 2 H+_p+1 + NADH + Phenylacetic acid  (cytoplasm)
   Genes: YALI1_D10197g [YALI1D10197g] or YALI1_F06858g [YALI1F06858g]
   Rhea 21392, 21393; KEGG R02536; MetaNetX MNXR152946

4. phenylpyruvate decarboxylase (R627), EC 4.1.1.43, 2.2.1.6
   H+_p+1 + keto-phenylpyruvate => carbon dioxide + phenylacetaldehyde  (cytoplasm)
   Genes: YALI1_D12832g [YALI1D12832g] or YALI1_C00293g [YALI1C00293g] or YALI1_D08884g [YALI1D08884g]
   Rhea 14185, 14186; KEGG R01377; MetaNetX MNXR125761

5. NO NAME (R2191)
   H+_p+1 + oxygen + NADH + Phenylacetic acid => H2O + NAD + 2-Hydroxyphenylacetate  (cytoplasm)
   Genes: YALI1_F05415g [YALI1F05415g]

Genes: YALI1_D12832g, YALI1_C00293g, YALI1_D08884g, YALI1_E41276g, YALI1_F21875g, YALI1_C25512g, YALI1_C31510g, YALI1_F05415g, YALI1_D10197g, YALI1_F06858g